Biosynthesis of ansamycins in Mycoplasma gallisepticum NC96_1596-4-2P
Subsystem of Path2Models BMID000000142689, a genome-scale metabolic model of Mycoplasma gallisepticum NC96_1596-4-2P. It holds 1 reaction and 2 genes.
The model assigns no subsystems; reactions are grouped by the KEGG pathway of their KEGG reaction, so a group may be only a fragment of its pathway. Arrows are two-way because the pipeline did not curate directions.

- sedoheptulose 7-phosphate(2-) + 1-deoxy-1-imino-D-erythrose 4-phosphate <=> 3-amino-3-deoxy-D-fructose 6-phosphate + D-ribose 5-phosphate in the intracellular. sedoheptulose-7-phosphate:D-glyceraldehyde-3-phosphate glycolaldehydetransferase (EC 2.2.1.-, 2.2.1.1), encoded by HFMG96NCA_0201 or HFMG96NCA_4570. KEGG R06590.

Genes: HFMG96NCA_0201, HFMG96NCA_4570